AGORA2 Escherichia coli O83 H1 str NRG 857C: Fatty acid synthesis
Organism: Escherichia coli O83 H1 str NRG 857C
127 reactions and 11 genes.

reaction | equation | compartment | EC | gene rule | PMID
3OAS2M3: 2-methylpropionyl-ACPmalonyl-[acyl-carrier-protein] C-acyltransferase (decarboxylating) | 2-methylpropionyl-ACP,isobutyryl-ACP + H+ + Malonyl-[acyl-carrier protein] → 4-methyl-3-oxo-pentanoyl-ACP + acyl carrier protein + CO2 | cytosol | 2.3.1.41 | NRG857_05260 and NRG857_05280 | -
3OAR4M5: 4-methyl-3-oxo-pentanoyl-ACPNADP+ oxidoreductase | 4-methyl-3-oxo-pentanoyl-ACP + H+ + NADPH ⇌ 4-methyl-3-hydroxy-pentanoyl-ACP + NADP+ | cytosol | 1.1.1.100 | NRG857_21405 or NRG857_10060 or NRG857_05270 | -
3OAS3M4: 3-methylbutanoyl-ACPmalonyl-[acyl-carrier-protein] C-acyltransferase (decarboxylating) | 3-methylbutanoyl-ACP,isovaleryl-ACP + H+ + Malonyl-[acyl-carrier protein] → 5-methyl-3-oxo-hexanoyl-ACP + acyl carrier protein + CO2 | cytosol | 2.3.1.41 | NRG857_05260 and NRG857_05280 | -
3OAR5M6: 5-methyl-3-oxo-hexanoyl-ACPNADP+ oxidoreductase | 5-methyl-3-oxo-hexanoyl-ACP + H+ + NADPH ⇌ 5-methyl-3-hydroxy-hexanoyl-ACP + NADP+ | cytosol | 1.1.1.100 | NRG857_05270 or NRG857_10060 or NRG857_21405 | -
3HAD5M6: 5-methyl-3-hydroxy-hexanoyl-ACP hydro-lyase | 5-methyl-3-hydroxy-hexanoyl-ACP → 5-methyl-trans-hex-2-enoyl-ACP + H2O | cytosol | 4.2.1.59 | - | -
EAR5M6x: 5-methyl-trans-hex-2-enoyl-ACPNAD+ oxidoreductase (A-specific) | 5-methyl-trans-hex-2-enoyl-ACP + H+ + NADH → 5-methyl-hexanoyl-ACP + NAD+ | cytosol | 1.3.1.9 | NRG857_06625 | -
3OAS5M6: 5-methyl-hexanoyl-ACPmalonyl-[acyl-carrier-protein] C-acyltransferase (decarboxylating) | 5-methyl-hexanoyl-ACP + H+ + Malonyl-[acyl-carrier protein] → 7-methyl-3-oxo-octanoyl-ACP + acyl carrier protein + CO2 | cytosol | 2.3.1.41 | NRG857_05260 and NRG857_05280 | -
3OAR7M8: 7-methyl-3-oxo-octanoyl-ACPNADP+ oxidoreductase | 7-methyl-3-oxo-octanoyl-ACP + H+ + NADPH ⇌ 7-methyl-3-hydroxy-octanoyl-ACP + NADP+ | cytosol | 1.1.1.100 | NRG857_10060 or NRG857_21405 or NRG857_05270 | -
3HAD7M8: 7-methyl-3-hydroxy-octanoyl-ACP hydro-lyase | 7-methyl-3-hydroxy-octanoyl-ACP → 7-methyl-trans-oct-2-enoyl-ACP + H2O | cytosol | 4.2.1.59 | - | -
EAR7M8x: 7-methyl-trans-oct-2-enoyl-ACPNAD+ oxidoreductase (A-specific) | 7-methyl-trans-oct-2-enoyl-ACP + H+ + NADH → 7-methyl-octanoyl-ACP + NAD+ | cytosol | 1.3.1.9 | NRG857_06625 | -
3OAS7M8: 7-methyl-octanoyl-ACPmalonyl-[acyl-carrier-protein] C-acyltransferase (decarboxylating) | 7-methyl-octanoyl-ACP + H+ + Malonyl-[acyl-carrier protein] → 9-methyl-3-oxo-decanoyl-ACP + acyl carrier protein + CO2 | cytosol | 2.3.1.41 | NRG857_05280 and NRG857_05260 | -
3OAR9M10: 9-methyl-3-oxo-decanoyl-ACPNADP+ oxidoreductase | 9-methyl-3-oxo-decanoyl-ACP + H+ + NADPH ⇌ 9-methyl-3-hydroxy-decanoyl-ACP + NADP+ | cytosol | 1.1.1.100 | NRG857_05270 or NRG857_10060 or NRG857_21405 | -
3HAD9M10: 9-methyl-3-hydroxy-decanoyl-ACP hydro-lyase | 9-methyl-3-hydroxy-decanoyl-ACP → 9-methyl-trans-dec-2-enoyl-ACP + H2O | cytosol | 4.2.1.59 | - | -
EAR9M10x: 9-methyl-trans-dec-2-enoyl-ACPNAD+ oxidoreductase (A-specific) | 9-methyl-trans-dec-2-enoyl-ACP + H+ + NADH → 9-methyl-decanoyl-ACP + NAD+ | cytosol | 1.3.1.9 | NRG857_06625 | -
3OAS9M10: 9-methyl-decanoyl-ACPmalonyl-[acyl-carrier-protein] C-acyltransferase (decarboxylating) | 9-methyl-decanoyl-ACP + H+ + Malonyl-[acyl-carrier protein] → 11-methyl-3-oxo-dodecanoyl-ACP + acyl carrier protein + CO2 | cytosol | 2.3.1.41 | NRG857_05260 and NRG857_05280 | -
3OAR11M12: 11-methyl-3-oxo-dodecanoyl-ACPNADP+ oxidoreductase | 11-methyl-3-oxo-dodecanoyl-ACP + H+ + NADPH ⇌ 11-methyl-3-hydroxy-dodecanoyl-ACP + NADP+ | cytosol | 1.1.1.100 | NRG857_10060 or NRG857_21405 or NRG857_05270 | -
3HAD11M12: 11-methyl-3-hydroxy-dodecanoyl-ACP hydro-lyase | 11-methyl-3-hydroxy-dodecanoyl-ACP → 11-methyl-trans-dodec-2-enoyl-ACP + H2O | cytosol | 4.2.1.59 | - | -
EAR11M12x: 11-methyl-trans-dodec-2-enoyl-ACPNAD+ oxidoreductase (A-specific) | 11-methyl-trans-dodec-2-enoyl-ACP + H+ + NADH → 11-methyl-dodecanoyl-ACP + NAD+ | cytosol | 1.3.1.9 | NRG857_06625 | -
3OAS11M12: 11-methyl-dodecanoyl-ACPmalonyl-[acyl-carrier-protein] C-acyltransferase (decarboxylating) | 11-methyl-dodecanoyl-ACP + H+ + Malonyl-[acyl-carrier protein] → 13-methyl-3-oxo-tetra-decanoyl-ACP + acyl carrier protein + CO2 | cytosol | 2.3.1.41 | NRG857_05260 and NRG857_05280 | -
3OAR13M14: 13-methyl-3-oxo-tetra-decanoyl-ACPNADP+ oxidoreductase | 13-methyl-3-oxo-tetra-decanoyl-ACP + H+ + NADPH ⇌ 13-methyl-3-hydroxy-tetra-decanoyl-ACP + NADP+ | cytosol | 1.1.1.100 | NRG857_05270 or NRG857_10060 or NRG857_21405 | -
3HAD13M14: 13-methyl-3-hydroxy-tetra-decanoyl-ACP hydro-lyase | 13-methyl-3-hydroxy-tetra-decanoyl-ACP → 13-methyl-trans-tetra-dec-2-enoyl-ACP + H2O | cytosol | 4.2.1.59 | - | -
EAR13M14x: 13-methyl-trans-tetra-dec-2-enoyl-ACPNAD+ oxidoreductase (A-specific) | 13-methyl-trans-tetra-dec-2-enoyl-ACP + H+ + NADH → 13-methyl-tetra-decanoyl-ACP + NAD+ | cytosol | 1.3.1.9 | NRG857_06625 | -
3OAS13M14: 13-methyl-tetra-decanoyl-ACPmalonyl-[acyl-carrier-protein] C-acyltransferase (decarboxylating) | 13-methyl-tetra-decanoyl-ACP + H+ + Malonyl-[acyl-carrier protein] → 15-methyl-3-oxo-hexa-decanoyl-ACP + acyl carrier protein + CO2 | cytosol | 2.3.1.41 | NRG857_05280 and NRG857_05260 | -
3OAR15M16: 15-methyl-3-oxo-hexa-decanoyl-ACPNADP+ oxidoreductase | 15-methyl-3-oxo-hexa-decanoyl-ACP + H+ + NADPH ⇌ 15-methyl-3-hydroxy-hexa-decanoyl-ACP + NADP+ | cytosol | 1.1.1.100 | NRG857_10060 or NRG857_21405 or NRG857_05270 | -
3HAD15M16: 15-methyl-3-hydroxy-hexa-decanoyl-ACP hydro-lyase | 15-methyl-3-hydroxy-hexa-decanoyl-ACP → 15-methyl-trans-hexa-dec-2-enoyl-ACP + H2O | cytosol | 4.2.1.59 | - | -
EAR15M16x: 15-methyl-trans-hexa-dec-2-enoyl-ACPNAD+ oxidoreductase (A-specific) | 15-methyl-trans-hexa-dec-2-enoyl-ACP + H+ + NADH → 15-methyl-hexa-decanoyl-ACP + NAD+ | cytosol | 1.3.1.9 | NRG857_06625 | -
3OAS4M3O6: 4-methyl-3-oxo-hexanoyl-ACPmalonyl-[acyl-carrier-protein] C-acyltransferase (decarboxylating) | 2-methylbutanoyl-ACP,2-methylbutyryl-ACP + H+ + Malonyl-[acyl-carrier protein] → 4-methyl-3-oxo-hexanoyl-ACP + acyl carrier protein + CO2 | cytosol | 2.3.1.41 | NRG857_05260 and NRG857_05280 | -
3OAR4M6: 4-methyl-3-oxo-hexanoyl-ACPNADP+ oxidoreductase | 4-methyl-3-oxo-hexanoyl-ACP + H+ + NADPH ⇌ 4-methyl-3-hydroxy-hexanoyl-ACP + NADP+ | cytosol | 1.1.1.100 | NRG857_21405 or NRG857_10060 or NRG857_05270 | -
3HAD4M6: 4-methyl-3-hydroxy-hexanoyl-ACP hydro-lyase | 4-methyl-3-hydroxy-hexanoyl-ACP → 4-methyl-trans-hex-2-enoyl-ACP + H2O | cytosol | 4.2.1.59 | - | -
EAR4M6x: 4-methyl-trans-hex-2-enoyl-ACPNAD+ oxidoreductase (A-specific) | 4-methyl-trans-hex-2-enoyl-ACP + H+ + NADH → 4-methyl-hexanoyl-ACP + NAD+ | cytosol | 1.3.1.9 | NRG857_06625 | -
3OAS4M6: 4-methyl-hexanoyl-ACPmalonyl-[acyl-carrier-protein] C-acyltransferase (decarboxylating) | 4-methyl-hexanoyl-ACP + H+ + Malonyl-[acyl-carrier protein] → 6-methyl-3-oxo-octanoyl-ACP + acyl carrier protein + CO2 | cytosol | 2.3.1.41 | NRG857_05260 and NRG857_05280 | -
3OAR6M8: 6-methyl-3-oxo-octanoyl-ACPNADP+ oxidoreductase | 6-methyl-3-oxo-octanoyl-ACP + H+ + NADPH ⇌ 6-methyl-3-hydroxy-octanoyl-ACP + NADP+ | cytosol | 1.1.1.100 | NRG857_05270 or NRG857_21405 or NRG857_10060 | -
3HAD6M8: 6-methyl-3-hydroxy-octanoyl-ACP hydro-lyase | 6-methyl-3-hydroxy-octanoyl-ACP → 6-methyl-trans-oct-2-enoyl-ACP + H2O | cytosol | 4.2.1.59 | - | -
EAR6M8x: 6-methyl-trans-oct-2-enoyl-ACPNAD+ oxidoreductase (A-specific) | 6-methyl-trans-oct-2-enoyl-ACP + H+ + NADH → 6-methyl-octanoyl-ACP + NAD+ | cytosol | 1.3.1.9 | NRG857_06625 | -
3OAS6M8: 6-methyl-octanoyl-ACPmalonyl-[acyl-carrier-protein] C-acyltransferase (decarboxylating) | 6-methyl-octanoyl-ACP + H+ + Malonyl-[acyl-carrier protein] → 8-methyl-3-oxo-decanoyl-ACP + acyl carrier protein + CO2 | cytosol | 2.3.1.41 | NRG857_05260 and NRG857_05280 | -
3OAR8M10: 8-methyl-3-oxo-decanoyl-ACPNADP+ oxidoreductase | 8-methyl-3-oxo-decanoyl-ACP + H+ + NADPH ⇌ 8-methyl-3-hydroxy-decanoyl-ACP + NADP+ | cytosol | 1.1.1.100 | NRG857_05270 or NRG857_10060 or NRG857_21405 | -
3HAD8M10: 8-methyl-3-hydroxy-decanoyl-ACP hydro-lyase | 8-methyl-3-hydroxy-decanoyl-ACP → 8-methyl-trans-dec-2-enoyl-ACP + H2O | cytosol | 4.2.1.59 | - | -
EAR8M10x: 8-methyl-trans-dec-2-enoyl-ACPNAD+ oxidoreductase (A-specific) | 8-methyl-trans-dec-2-enoyl-ACP + H+ + NADH → 8-methyl-decanoyl-ACP + NAD+ | cytosol | 1.3.1.9 | NRG857_06625 | -
3OAS8M10: 8-methyl-decanoyl-ACPmalonyl-[acyl-carrier-protein] C-acyltransferase (decarboxylating) | 8-methyl-decanoyl-ACP + H+ + Malonyl-[acyl-carrier protein] → 10-methyl-3-oxo-dodecanoyl-ACP + acyl carrier protein + CO2 | cytosol | 2.3.1.41 | NRG857_05260 and NRG857_05280 | -
3OAR10M12: 10-methyl-3-oxo-dodecanoyl-ACPNADP+ oxidoreductase | 10-methyl-3-oxo-dodecanoyl-ACP + H+ + NADPH ⇌ 10-methyl-3-hydroxy-dodecanoyl-ACP + NADP+ | cytosol | 1.1.1.100 | NRG857_21405 or NRG857_10060 or NRG857_05270 | -
3HAD10M12: 10-methyl-3-hydroxy-dodecanoyl-ACP hydro-lyase | 10-methyl-3-hydroxy-dodecanoyl-ACP → 10-methyl-trans-dodec-2-enoyl-ACP + H2O | cytosol | 4.2.1.59 | - | -
EAR10M12x: 10-methyl-trans-dodec-2-enoyl-ACPNAD+ oxidoreductase (A-specific) | 10-methyl-trans-dodec-2-enoyl-ACP + H+ + NADH → 10-methyl-dodecanoyl-ACP + NAD+ | cytosol | 1.3.1.9 | NRG857_06625 | -
3OAS10M12: 10-methyl-dodecanoyl-ACPmalonyl-[acyl-carrier-protein] C-acyltransferase (decarboxylating) | 10-methyl-dodecanoyl-ACP + H+ + Malonyl-[acyl-carrier protein] → 12-methyl-3-oxo-tetra-decanoyl-ACP + acyl carrier protein + CO2 | cytosol | 2.3.1.41 | NRG857_05280 and NRG857_05260 | -
3OAR12M14: 12-methyl-3-oxo-tetra-decanoyl-ACPNADP+ oxidoreductase | 12-methyl-3-oxo-tetra-decanoyl-ACP + H+ + NADPH ⇌ 12-methyl-3-hydroxy-tetra-decanoyl-ACP + NADP+ | cytosol | 1.1.1.100 | NRG857_10060 or NRG857_21405 or NRG857_05270 | -
3HAD12M14: 12-methyl-3-hydroxy-tetra-decanoyl-ACP hydro-lyase | 12-methyl-3-hydroxy-tetra-decanoyl-ACP → 12-methyl-trans-tetra-dec-2-enoyl-ACP + H2O | cytosol | 4.2.1.59 | - | -
EAR12M14x: 12-methyl-trans-tetra-dec-2-enoyl-ACPNAD+ oxidoreductase (A-specific) | 12-methyl-trans-tetra-dec-2-enoyl-ACP + H+ + NADH → 12-methyl-tetra-decanoyl-ACP + NAD+ | cytosol | 1.3.1.9 | NRG857_06625 | -
3OAS12M14: 12-methyl-tetra-decanoyl-ACPmalonyl-[acyl-carrier-protein] C-acyltransferase (decarboxylating) | 12-methyl-tetra-decanoyl-ACP + H+ + Malonyl-[acyl-carrier protein] → 14-methyl-3-oxo-hexa-decanoyl-ACP + acyl carrier protein + CO2 | cytosol | 2.3.1.41 | NRG857_05260 and NRG857_05280 | -
3OAR14M16: 14-methyl-3-oxo-hexa-decanoyl-ACPNADP+ oxidoreductase | 14-methyl-3-oxo-hexa-decanoyl-ACP + H+ + NADPH ⇌ 14-methyl-3-hydroxy-hexa-decanoyl-ACP + NADP+ | cytosol | 1.1.1.100 | NRG857_21405 or NRG857_10060 or NRG857_05270 | -
3HAD14M16: 14-methyl-3-hydroxy-hexa-decanoyl-ACP hydro-lyase | 14-methyl-3-hydroxy-hexa-decanoyl-ACP → 14-methyl-trans-hexa-dec-2-enoyl-ACP + H2O | cytosol | 4.2.1.59 | - | -
EAR14M16x: 14-methyl-trans-hexa-dec-2-enoyl-ACPNAD+ oxidoreductase (A-specific) | 14-methyl-trans-hexa-dec-2-enoyl-ACP + H+ + NADH → 14-methyl-hexa-decanoyl-ACP + NAD+ | cytosol | 1.3.1.9 | NRG857_06625 | -
EAR10M11x: 10-methyl-trans-undec-2-enoyl-ACPNAD+ oxidoreductase (A-specific) | 10-methyl-trans-undec-2-enoyl-ACP + H+ + NADH → 10-methyl-undecanoyl-ACP + NAD+ | cytosol | 1.3.1.9 | NRG857_06625 | -
3OAS10M11: 10-methyl-undecanoyl-ACPmalonyl-[acyl-carrier-protein] C-acyltransferase (decarboxylating) | 10-methyl-undecanoyl-ACP + H+ + Malonyl-[acyl-carrier protein] → 12-methyl-3-oxo-tridecanoyl-ACP + acyl carrier protein + CO2 | cytosol | 2.3.1.41 | NRG857_05280 and NRG857_05260 | -
3OAR12M13: 12-methyl-3-oxo-tridecanoyl-ACPNADP+ oxidoreductase | 12-methyl-3-oxo-tridecanoyl-ACP + H+ + NADPH ⇌ 12-methyl-3-hydroxy-tridecanoyl-ACP + NADP+ | cytosol | 1.1.1.100 | NRG857_10060 or NRG857_21405 or NRG857_05270 | -
EAR12M13x: 12-methyl-trans-tridec-2-enoyl-ACPNAD+ oxidoreductase (A-specific) | 12-methyl-trans-tridec-2-enoyl-ACP + H+ + NADH → 12-methyl-tridecanoyl-ACP + NAD+ | cytosol | 1.3.1.9 | NRG857_06625 | -
3OAS12M13: 12-methyl-tridecanoyl-ACPmalonyl-[acyl-carrier-protein] C-acyltransferase (decarboxylating) | 12-methyl-tridecanoyl-ACP + H+ + Malonyl-[acyl-carrier protein] → 14-methyl-3-oxo-pentadecanoyl-ACP + acyl carrier protein + CO2 | cytosol | 2.3.1.41 | NRG857_05280 and NRG857_05260 | -
3OAR14M15: 14-methyl-3-oxo-pentadecanoyl-ACPNADP+ oxidoreductase | 14-methyl-3-oxo-pentadecanoyl-ACP + H+ + NADPH ⇌ 14-methyl-3-hydroxy-pentadecanoyl-ACP + NADP+ | cytosol | 1.1.1.100 | NRG857_21405 or NRG857_10060 or NRG857_05270 | -
EAR14M15x: 14-methyl-trans-pentadec-2-enoyl-ACPNAD+ oxidoreductase (A-specific) | 14-methyl-trans-pentadec-2-enoyl-ACP + H+ + NADH → 14-methyl-pentadecanoyl-ACP + NAD+ | cytosol | 1.3.1.9 | NRG857_06625 | -
EAR4M5x: 4-methyl-trans-pent-2-enoyl-ACPNAD+ oxidoreductase (A-specific) | 4-methyl-trans-pent-2-enoyl-ACP + H+ + NADH → 4-methyl-pentanoyl-ACP + NAD+ | cytosol | 1.3.1.9 | NRG857_06625 | -
3OAS4M5: 4-methyl-pentanoyl-ACPmalonyl-[acyl-carrier-protein] C-acyltransferase (decarboxylating) | 4-methyl-pentanoyl-ACP + H+ + Malonyl-[acyl-carrier protein] → 6-methyl-3-oxo-heptanoyl-ACP + acyl carrier protein + CO2 | cytosol | 2.3.1.41 | NRG857_05280 and NRG857_05260 | -
3OAR6M7: 6-methyl-3-oxo-heptanoyl-ACPNADP+ oxidoreductase | 6-methyl-3-oxo-heptanoyl-ACP + H+ + NADPH ⇌ 6-methyl-3-hydroxy-heptanoyl-ACP + NADP+ | cytosol | 1.1.1.100 | NRG857_10060 or NRG857_21405 or NRG857_05270 | -
EAR6M7x: 6-methyl-trans-hept-2-enoyl-ACPNAD+ oxidoreductase (A-specific) | 6-methyl-trans-hept-2-enoyl-ACP + H+ + NADH → 6-methyl-heptanoyl-ACP + NAD+ | cytosol | 1.3.1.9 | NRG857_06625 | -
3OAS6M7: 6-methyl-heptanoyl-ACPmalonyl-[acyl-carrier-protein] C-acyltransferase (decarboxylating) | 6-methyl-heptanoyl-ACP + H+ + Malonyl-[acyl-carrier protein] → 8-methyl-3-oxo-nonanoyl-ACP + acyl carrier protein + CO2 | cytosol | 2.3.1.41 | NRG857_05260 and NRG857_05280 | -
3OAR8M9: 8-methyl-3-oxo-nonanoyl-ACPNADP+ oxidoreductase | 8-methyl-3-oxo-nonanoyl-ACP + H+ + NADPH ⇌ 8-methyl-3-hydroxy-nonanoyl-ACP + NADP+ | cytosol | 1.1.1.100 | NRG857_05270 or NRG857_10060 or NRG857_21405 | -
EAR8M9x: 8-methyl-trans-non-2-enoyl-ACPNAD+ oxidoreductase (A-specific) | 8-methyl-trans-non-2-enoyl-ACP + H+ + NADH → 8-methyl-nonanoyl-ACP + NAD+ | cytosol | 1.3.1.9 | NRG857_06625 | -
3OAS8M9: 8-methyl-nonanoyl-ACPmalonyl-[acyl-carrier-protein] C-acyltransferase (decarboxylating) | 8-methyl-nonanoyl-ACP + H+ + Malonyl-[acyl-carrier protein] → 10-methyl-3-oxo-undecanoyl-ACP + acyl carrier protein + CO2 | cytosol | 2.3.1.41 | NRG857_05260 and NRG857_05280 | -
3OAR10M11: 10-methyl-3-oxo-undecanoyl-ACPNADP+ oxidoreductase | 10-methyl-3-oxo-undecanoyl-ACP + H+ + NADPH ⇌ 10-methyl-3-hydroxy-undecanoyl-ACP + NADP+ | cytosol | 1.1.1.100 | NRG857_10060 or NRG857_21405 or NRG857_05270 | -
ECOAH12: 3-hydroxyacyl-CoA dehydratase (3-hydroxyisobutyryl-CoA) | 2-Methylprop-2-enoyl-CoA + H2O → (S)-3-Hydroxyisobutyryl-CoA | cytosol | 4.2.1.17 | NRG857_19200 or NRG857_11850 | -
ECOAH1R: 3-hydroxyacyl-CoA ((R)-3-hydroxybutanoyl-CoA) | (R)-3-hydroxybutanoyl-CoA(4-) ⇌ crotonoyl-CoA(4-) + H2O | cytosol | 4.2.1.55 | NRG857_21395 | -
ECOAH1: 3-hydroxyacyl-CoA dehydratase (3-hydroxybutanoyl-CoA) | (S)-3-hydroxybutanoyl-CoA(4-) ⇌ crotonoyl-CoA(4-) + H2O | cytosol | 4.2.1.17 | NRG857_19200 or NRG857_11850 | -
ECOAH9: 2-Methylprop-2-enoyl-CoA (2-Methylbut-2-enoyl-CoA) | 2-methylcrotonoyl-CoA(4-) + H2O ⇌ (2S,3S)-3-hydroxy-2-methylbutanoyl-CoA(4-) | cytosol | 4.2.1.17 | NRG857_19200 or NRG857_11850 | -
HACD9: 3-hydroxyacyl-CoA dehydrogenase (2-Methylacetoacetyl-CoA) | (2S,3S)-3-hydroxy-2-methylbutanoyl-CoA(4-) + NAD+ ⇌ 2-methylacetoacetyl-CoA(4-) + H+ + NADH | cytosol | 1.1.1.35 | (NRG857_11850 or NRG857_19200) and unknown gene | -
FACOAL140i: Fatty-Acid- Coenzyme A Ligase (Tetradecanoate) | ATP + CoA + tetradecanoate (n-C14:0) → AMP + Diphosphate + Tetradecanoyl-CoA (n-C14:0CoA) | cytosol | 6.2.1.3 | NRG857_09025 | -
FACOAL160i: C160 Fatty Acid Activation | ATP + CoA + Hexadecanoate (n-C16:0) → AMP + Palmitoyl-CoA (n-C16:0CoA) + Diphosphate | cytosol | 6.2.1.3 | NRG857_09025 | -
FACOAL161: Fatty-Acid- Coenzyme A Ligase (Hexadecenoate) | ATP + CoA + Hexadecenoate (n-C16:1) ⇌ AMP + Hexadecenoyl-CoA (n-C16:1CoA) + Diphosphate | cytosol | - | NRG857_09025 | -
FACOAL180i: C180 Fatty Acid Activation | ATP + CoA + octadecanoate (n-C18:0) → AMP + Diphosphate + Stearoyl-CoA (n-C18:0CoA) | cytosol | 6.2.1.3 | NRG857_09025 | -
FACOAL181i: C181 Fatty Acid Activation | ATP + CoA + octadecenoate (n-C18:1) → AMP + Octadecenoyl-CoA (n-C18:1CoA) + Diphosphate | cytosol | 6.2.1.3 | NRG857_09025 | -
FACOALAI15: fatty-acid--CoA ligase (ANTEISO15) | ATP + CoA + Fatty acid (Anteiso-C15:0) ⇌ fa4coa,Anteiso-C15:0 CoA Anteisopentadecanoyl-CoA + AMP + Diphosphate | cytosol | 6.2.1.3 | NRG857_09025 | -
FACOALAI17: fatty-acid--CoA ligase (ANTEISO17) | ATP + CoA + Fatty acid (Anteiso-C17:0) ⇌ fa12coa,Anteiso-C17:0 CoA Anteisoheptadecanoyl-CoA + AMP + Diphosphate | cytosol | 6.2.1.3 | NRG857_09025 | -
FACOALI14: fatty-acid--CoA ligase (ISO14) | ATP + CoA + Fatty acid (Iso-C14:0) ⇌ AMP + fa1coa,Iso-C14:0 CoA Isotetradecanoyl-CoA + Diphosphate | cytosol | 6.2.1.3 | NRG857_09025 | -
FACOALI15: fatty-acid--CoA ligase (ISO15) | ATP + CoA + Fatty acid (Iso-C15:0) ⇌ AMP + fa3coa,Iso-C15:0 CoA Isopentadecanoyl-CoA + Diphosphate | cytosol | 6.2.1.3 | NRG857_09025 | -
FACOALI16: fatty-acid--CoA ligase (ISO16) | ATP + CoA + Fatty acid (iso-C16:0) ⇌ AMP + fa6coa,Iso-C16:0 CoA Isohexadecanoyl-CoA + Diphosphate | cytosol | 6.2.1.3 | NRG857_09025 | -
FACOALI17: fatty-acid--CoA ligase (ISO17) | ATP + CoA + Fatty acid (Iso-C17:0) ⇌ AMP + fa11coa, Iso-C17:0 CoA Isoheptadecanoyl-CoA + Diphosphate | cytosol | 6.2.1.3 | NRG857_09025 | -
HACD1: 3-hydroxyacyl-CoA dehydrogenase (acetoacetyl-CoA) | Acetoacetyl-CoA + H+ + NADH ⇌ (S)-3-hydroxybutanoyl-CoA(4-) + NAD+ | cytosol | 1.1.1.35 | (NRG857_19200 or NRG857_11850) and unknown gene | -
HACD2: 3-hydroxyacyl-CoA dehydrogenase (3-oxohexanoyl-CoA) | 3-Oxohexanoyl-CoA + H+ + NADH ⇌ (S)-3-Hydroxyhexanoyl-CoA + NAD+ | cytosol | 1.1.1.35 | (NRG857_19200 or NRG857_11850) and unknown gene | -
HACD3: 3-hydroxyacyl-CoA dehydrogenase (3-oxooctanoyl-CoA) | 3-Oxooctanoyl-CoA + H+ + NADH ⇌ (S)-3-Hydroxyoctanoyl-CoA + NAD+ | cytosol | 1.1.1.35 | (NRG857_19200 or NRG857_11850) and unknown gene | -
ECOAH3: 3-hydroxyacyl-CoA dehydratase (3-hydroxyoctanoyl-CoA) | (S)-3-Hydroxyoctanoyl-CoA ⇌ H2O + trans-Oct-2-enoyl-CoA | cytosol | 4.2.1.17 | NRG857_11850 or NRG857_19200 | -
HACD4: 3-hydroxyacyl-CoA dehydrogenase (3-oxodecanoyl-CoA) | 3-Oxodecanoyl-CoA + H+ + NADH ⇌ (S)-3-Hydroxydecanoyl-CoA + NAD+ | cytosol | 1.1.1.35 | unknown gene and (NRG857_19200 or NRG857_11850) | -
ECOAH4: 3-hydroxyacyl-CoA dehydratase (3-hydroxydecanoyl-CoA) | (S)-3-Hydroxydecanoyl-CoA ⇌ trans-Dec-2-enoyl-CoA + H2O | cytosol | 4.2.1.17 | NRG857_19200 or NRG857_11850 | -
HACD5: 3-hydroxyacyl-CoA dehydrogenase (3-oxododecanoyl-CoA) | 3-Oxododecanoyl-CoA + H+ + NADH ⇌ (S)-3-Hydroxydodecanoyl-CoA + NAD+ | cytosol | 1.1.1.35 | unknown gene and (NRG857_11850 or NRG857_19200) | -
ECOAH5: 3-hydroxyacyl-CoA dehydratase (3-hydroxydodecanoyl-CoA) | (S)-3-Hydroxydodecanoyl-CoA ⇌ trans-Dodec-2-enoyl-CoA + H2O | cytosol | 4.2.1.17 | NRG857_19200 or NRG857_11850 | -
HACD6: 3-hydroxyacyl-CoA dehydrogenase (3-oxotetradecanoyl-CoA) | 3-Oxotetradecanoyl-CoA + H+ + NADH ⇌ (S)-3-Hydroxytetradecanoyl-CoA + NAD+ | cytosol | 1.1.1.35 | (NRG857_11850 or NRG857_19200) and unknown gene | -
ECOAH6: 3-hydroxyacyl-CoA dehydratase (3-hydroxytetradecanoyl-CoA) | (S)-3-Hydroxytetradecanoyl-CoA ⇌ H2O + trans-Tetradec-2-enoyl-CoA | cytosol | 4.2.1.17 | NRG857_11850 or NRG857_19200 | -
HACD7: 3-hydroxyacyl-CoA dehydrogenase (3-oxohexadecanoyl-CoA) | 3-oxopalmitoyl-CoA(4-) + H+ + NADH ⇌ (S)-3-Hydroxyhexadecanoyl-CoA + NAD+ | cytosol | 1.1.1.35 | unknown gene and (NRG857_11850 or NRG857_19200) | -
ECOAH7: 3-hydroxyacyl-CoA dehydratase (3-hydroxyhexadecanoyl-CoA) | (S)-3-Hydroxyhexadecanoyl-CoA ⇌ H2O + trans-Hexadec-2-enoyl-CoA | cytosol | 4.2.1.17 | NRG857_11850 or NRG857_19200 | -
HADPCOADH3: 3-hydroxyadipyl-CoA dehydrogenase (NADH) | (3S)-3-Hydroxyadipyl-CoA + NAD+ → H+ + NADH + 3-Oxoadipyl-CoA | cytosol | 1.1.1.35 | unknown gene and (NRG857_11850 or NRG857_19200) | -
KAS14: beta-ketoacyl-ACP synthase | Acetyl-ACP + H+ + Malonyl-[acyl-carrier protein] → acyl carrier protein + Acetoacetyl-ACP + CO2 | cytosol | 2.3.1.41 | (NRG857_05260 and NRG857_05280) or NRG857_11765 | -
3OAR40: 3-oxoacyl-[acyl-carrier-protein] reductase (n-C4:0) | Acetoacetyl-ACP + H+ + NADPH ⇌ (3R)-3-Hydroxyacyl-[acyl-carrier protein] + NADP+ | cytosol | 1.1.1.100 | NRG857_05270 or NRG857_10060 or NRG857_21405 | -
3HAD40: 3-hydroxyacyl-[acyl-carrier-protein] dehydratase (n-C4:0) | (3R)-3-Hydroxyacyl-[acyl-carrier protein] → But-2-enoyl-[acyl-carrier protein] + H2O | cytosol | 4.2.1.59 | - | -
EAR40x: enoyl-[acyl-carrier-protein] reductase (NADH) (n-C4:0) | But-2-enoyl-[acyl-carrier protein] + H+ + NADH → Butyryl-ACP (n-C4:0ACP) + NAD+ | cytosol | 1.3.1.9 | NRG857_06625 | -
3OAS60: 3-oxoacyl-[acyl-carrier-protein] synthase (n-C6:0) | Butyryl-ACP (n-C4:0ACP) + H+ + Malonyl-[acyl-carrier protein] → 3-Oxohexanoyl-[acyl-carrier protein] + acyl carrier protein + CO2 | cytosol | 2.3.1.41 | (NRG857_05280 and NRG857_05260) or NRG857_11765 | -
3OAR60: 3-oxoacyl-[acyl-carrier-protein] reductase (n-C6:0) | 3-Oxohexanoyl-[acyl-carrier protein] + H+ + NADPH ⇌ (R)-3-Hydroxyhexanoyl-[acyl-carrier protein] + NADP+ | cytosol | 1.1.1.100 | NRG857_05270 or NRG857_10060 or NRG857_21405 | -
3HAD60: 3-hydroxyacyl-[acyl-carrier-protein] dehydratase (n-C6:0) | (R)-3-Hydroxyhexanoyl-[acyl-carrier protein] → H2O + trans-Hex-2-enoyl-[acyl-carrier protein] | cytosol | 4.2.1.59 | - | -
EAR60x: enoyl-[acyl-carrier-protein] reductase (NADH) (n-C6:0) | H+ + NADH + trans-Hex-2-enoyl-[acyl-carrier protein] → Hexanoyl-ACP (n-C6:0ACP) + NAD+ | cytosol | 1.3.1.9 | NRG857_06625 | -
3OAS80: 3-oxoacyl-[acyl-carrier-protein] synthase (n-C8:0) | H+ + Hexanoyl-ACP (n-C6:0ACP) + Malonyl-[acyl-carrier protein] → 3-Oxooctanoyl-[acyl-carrier protein] + acyl carrier protein + CO2 | cytosol | 2.3.1.41 | (NRG857_05260 and NRG857_05280) or NRG857_11765 | -
3OAR80: 3-oxoacyl-[acyl-carrier-protein] reductase (n-C8:0) | 3-Oxooctanoyl-[acyl-carrier protein] + H+ + NADPH ⇌ (R)-3-Hydroxyoctanoyl-[acyl-carrier protein] + NADP+ | cytosol | 1.1.1.100 | NRG857_21405 or NRG857_10060 or NRG857_05270 | -
3HAD80: 3-hydroxyacyl-[acyl-carrier-protein] dehydratase (n-C8:0) | (R)-3-Hydroxyoctanoyl-[acyl-carrier protein] → H2O + trans-Oct-2-enoyl-[acyl-carrier protein] | cytosol | 4.2.1.59 | - | -
EAR80x: enoyl-[acyl-carrier-protein] reductase (NADH) (n-C8:0) | H+ + NADH + trans-Oct-2-enoyl-[acyl-carrier protein] → NAD+ + Octanoyl-ACP (n-C8:0ACP) | cytosol | 1.3.1.9 | NRG857_06625 | -
3OAS100: 3-oxoacyl-[acyl-carrier-protein] synthase (n-C10:0) | H+ + Malonyl-[acyl-carrier protein] + Octanoyl-ACP (n-C8:0ACP) → 3-Oxodecanoyl-[acyl-carrier protein] + acyl carrier protein + CO2 | cytosol | 2.3.1.41 | (NRG857_05280 and NRG857_05260) or NRG857_11765 | -
3OAR100: 3-oxoacyl-[acyl-carrier-protein] reductase (n-C10:0) | 3-Oxodecanoyl-[acyl-carrier protein] + H+ + NADPH ⇌ (R)-3-Hydroxydecanoyl-[acyl-carrier protein] + NADP+ | cytosol | 1.1.1.100 | NRG857_05270 or NRG857_21405 or NRG857_10060 | -
3HAD100: 3-hydroxyacyl-[acyl-carrier-protein] dehydratase (n-C10:0) | (R)-3-Hydroxydecanoyl-[acyl-carrier protein] → H2O + trans-Dec-2-enoyl-[acyl-carrier protein] | cytosol | 4.2.1.59 | - | -
EAR100x: enoyl-[acyl-carrier-protein] reductase (NADH) (n-C10:0) | H+ + NADH + trans-Dec-2-enoyl-[acyl-carrier protein] → Decanoyl-ACP (n-C10:0ACP) + NAD+ | cytosol | 1.3.1.9 | NRG857_06625 | -
3OAS120: 3-oxoacyl-[acyl-carrier-protein] synthase (n-C12:0) | Decanoyl-ACP (n-C10:0ACP) + H+ + Malonyl-[acyl-carrier protein] → 3-Oxododecanoyl-[acyl-carrier protein] + acyl carrier protein + CO2 | cytosol | 2.3.1.41 | (NRG857_05280 and NRG857_05260) or NRG857_11765 | -
3OAR120: 3-oxoacyl-[acyl-carrier-protein] reductase (n-C12:0) | 3-Oxododecanoyl-[acyl-carrier protein] + H+ + NADPH ⇌ (R)-3-Hydroxydodecanoyl-[acyl-carrier protein] + NADP+ | cytosol | 1.1.1.100 | NRG857_10060 or NRG857_21405 or NRG857_05270 | -
3HAD120: 3-hydroxyacyl-[acyl-carrier-protein] dehydratase (n-C12:0) | (R)-3-Hydroxydodecanoyl-[acyl-carrier protein] → H2O + trans-Dodec-2-enoyl-[acyl-carrier protein] | cytosol | 4.2.1.59 | - | -
EAR120x: enoyl-[acyl-carrier-protein] reductase (NADH) (n-C12:0) | H+ + NADH + trans-Dodec-2-enoyl-[acyl-carrier protein] → Dodecanoyl-ACP (n-C12:0ACP) + NAD+ | cytosol | 1.3.1.9 | NRG857_06625 | -
3OAS140: 3-oxoacyl-[acyl-carrier-protein] synthase (n-C14:0) | Dodecanoyl-ACP (n-C12:0ACP) + H+ + Malonyl-[acyl-carrier protein] → 3-Oxotetradecanoyl-[acyl-carrier protein] + acyl carrier protein + CO2 | cytosol | 2.3.1.41 | (NRG857_05260 and NRG857_05280) or NRG857_11765 | -
3OAR140: 3-oxoacyl-[acyl-carrier-protein] reductase (n-C14:0) | 3-Oxotetradecanoyl-[acyl-carrier protein] + H+ + NADPH ⇌ (R)-3-Hydroxytetradecanoyl-[acyl-carrier protein] + NADP+ | cytosol | 1.1.1.100 | NRG857_21405 or NRG857_10060 or NRG857_05270 | -
3HAD140: 3-hydroxyacyl-[acyl-carrier-protein] dehydratase (n-C14:0) | (R)-3-Hydroxytetradecanoyl-[acyl-carrier protein] → H2O + trans-Tetradec-2-enoyl-[acyl-carrier protein] | cytosol | 4.2.1.59 | - | -
EAR140x: enoyl-[acyl-carrier-protein] reductase (NADH) (n-C14:0) | H+ + NADH + trans-Tetradec-2-enoyl-[acyl-carrier protein] → Myristoyl-ACP (n-C14:0ACP) + NAD+ | cytosol | 1.3.1.9 | NRG857_06625 | -
3OAS160: 3-oxoacyl-[acyl-carrier-protein] synthase (n-C16:0) | H+ + Malonyl-[acyl-carrier protein] + Myristoyl-ACP (n-C14:0ACP) → 3-Oxohexadecanoyl-[acyl-carrier protein] + acyl carrier protein + CO2 | cytosol | 2.3.1.41 | (NRG857_05280 and NRG857_05260) or NRG857_11765 | -
3OAR160: 3-oxoacyl-[acyl-carrier-protein] reductase (n-C16:0) | 3-Oxohexadecanoyl-[acyl-carrier protein] + H+ + NADPH ⇌ R-3-hydroxypalmitoyl-[acyl-carrier protein] + NADP+ | cytosol | 1.1.1.100 | NRG857_21405 or NRG857_10060 or NRG857_05270 | -
3HAD160: 3-hydroxyacyl-[acyl-carrier-protein] dehydratase (n-C16:0) | R-3-hydroxypalmitoyl-[acyl-carrier protein] → H2O + trans-Hexadec-2-enoyl-[acyl-carrier protein] | cytosol | 4.2.1.59 | - | -
EAR160x: enoyl-[acyl-carrier-protein] reductase (NADH) (n-C16:0) | H+ + NADH + trans-Hexadec-2-enoyl-[acyl-carrier protein] → NAD+ + Palmitoyl-ACP (n-C16:0ACP) | cytosol | 1.3.1.9 | NRG857_06625 | -
3OAS180: 3-oxoacyl-[acyl-carrier-protein] synthase (n-C18:0) | H+ + Malonyl-[acyl-carrier protein] + Palmitoyl-ACP (n-C16:0ACP) → 3-Oxooctadecanoyl-[acyl-carrier protein] + acyl carrier protein + CO2 | cytosol | 2.3.1.41 | NRG857_05280 and NRG857_05260 | -
3OAR180: 3-oxoacyl-[acyl-carrier-protein] reductase (n-C18:0) | 3-Oxooctadecanoyl-[acyl-carrier protein] + H+ + NADPH ⇌ (R)-3-Hydroxyoctadecanoyl-[acyl-carrier protein] + NADP+ | cytosol | 1.1.1.100 | NRG857_10060 or NRG857_21405 or NRG857_05270 | -
3HAD180: 3-hydroxyacyl-[acyl-carrier-protein] dehydratase (n-C18:0) | (R)-3-Hydroxyoctadecanoyl-[acyl-carrier protein] → H2O + trans-octadec-2-enoyl-[acyl-carrier protein] | cytosol | 4.2.1.59 | - | -
EAR180x: enoyl-[acyl-carrier-protein] reductase (NADH) (n-C18:0) | H+ + NADH + trans-octadec-2-enoyl-[acyl-carrier protein] → NAD+ + Octadecanoyl-ACP (n-C18:0ACP) | cytosol | 1.3.1.9 | NRG857_06625 | -

Genes: NRG857_05270, NRG857_21405, NRG857_10060, NRG857_05280, NRG857_05260, NRG857_11765, NRG857_06625, NRG857_19200, NRG857_11850, NRG857_21395, NRG857_09025